One subsystem of 1263019.0 (lanl/friendlyNets), a genome-scale metabolic model of Firmicutes bacterium CAG:341: 10 reactions and 12 genes.
The model file names no subsystems; reactions are grouped by the subsystem or pathway that their identifiers have in BiGG, VMH, KEGG or MetaCyc, so a group may be only a fragment of its pathway.

1. 5-Amino-2-oxopentanoate:2-oxoglutarate aminotransferase, EC 2.6.1.9
   2-Oxoglutarate + L-histidinol-phosphate ⇌ imidazole acetol-phosphate + L-Glutamate  (cytosol)
   Genes: CDD63171.1

2. 1-(5-phospho-D-ribosyl)-ATP:diphosphate phospho-alpha-D-ribosyl-transferase, EC 2.4.2.17
   ATP + PRPP → Phosphoribosyl-ATP + PPi + H+  (cytosol)
   Genes: CDD63994.1

3. Phosphoribosyl-ATP pyrophosphohydrolase, EC 3.6.1.31
   H2O + Phosphoribosyl-ATP → PPi + 2 H+ + Phosphoribosyl-AMP  (cytosol)
   Genes: CDD63984.1

4. 1-(5-phospho-D-ribosyl)-AMP 1,6-hydrolase, EC 3.5.4.19
   Phosphoribosyl-AMP + H2O ⇌ phosphoribosylformiminoaicar-phosphate  (cytosol)
   Genes: CDD63986.1

5. N-(5'-Phospho-D-ribosylformimino)-5-amino-1- (5''-phospho-D-ribosyl)-4-imidazolecarboxamide ketol-isomerase, EC 5.3.1.16
   H+ + phosphoribosylformiminoaicar-phosphate ⇌ phosphoribulosylformimino-AICAR-phosphate  (cytosol)
   Genes: CDD63988.1

6. Imidazole-glycerol-3-phosphate synthase, EC 2.4.2.-, 4.1.3.-, 4.3.2.10
   L-Glutamine + phosphoribulosylformimino-AICAR-phosphate → D-erythro-imidazol-glycerol-phosphate + L-Glutamate + 2 H+ + AICAR  (cytosol)
   Genes: CDD63169.1 or CDD63168.1

7. D-erythro-1-(Imidazol-4-yl)glycerol 3-phosphate hydro-lyase, EC 4.2.1.19
   D-erythro-imidazol-glycerol-phosphate → H2O + imidazole acetol-phosphate  (cytosol)
   Genes: CDD63990.1

8. L-Histidinol-phosphate phosphohydrolase, EC 3.1.3.15
   H2O + L-histidinol-phosphate → L-Histidinol + Phosphate  (cytosol)
   Genes: CDD63313.1 or CDD63666.1 or CDD64014.1

9. L-Histidinol:NAD+ oxidoreductase, EC 1.1.1.23
   NAD + L-Histidinol ⇌ L-Histidinal + NADH + H+  (cytosol)
   Genes: CDD63992.1

10. L-Histidinal:NAD+ oxidoreductase, EC 1.1.1.23
   H2O + NAD + L-Histidinal → L-Histidine + NADH + 2 H+  (cytosol)
   Genes: CDD63992.1

Genes: CDD63171.1, CDD63994.1, CDD63313.1, CDD63666.1, CDD64014.1, CDD63992.1, CDD63986.1, CDD63988.1, CDD63169.1, CDD63168.1, CDD63984.1, CDD63990.1

Subsystem: Histidine metabolism